Exchange and demand reactions in Lawsonia intracellularis PHE/MN1-00
Subsystem of KBase model GCF_000055945.1, a genome-scale metabolic model of Lawsonia intracellularis PHE/MN1-00. It holds 56 reactions.

Boundary reactions, extracellular space, leaves the system: CO2; Gly-Gln; Gly-Tyr; Gly-Phe; ala-L-asp-L; Glycerol-3-phosphate; Gly-Leu; Gly-Cys; ala-L-glu-L; GABA; L-Isoleucine; Hg2+; gly-glu-L; met-L-ala-L; Ala-His; Gly-Met; L-Leucine; Cys-Gly; Spermidine; ala-L-Thr-L; L-Glutamine; Ala-Gln; L-Valine; Cd2+; gly-pro-L; L-alanylglycine; Ala-Leu; BIOT; gly-asn-L; L-Glutamate; gly-asp-L; PPi; Putrescine; Pb; PAN.

Boundary reactions, extracellular space, both ways: Fe2+; Co2+; Mg; Cl-; Mn2+; Zn2+; fe3; D-Glucose; NH3; Na+; Phosphate; Ca2+; K+; O2; H+; H2O; Cu2+; Sulfate.

Boundary reactions, cytosol, leaves the system: glycogen(n-1); S-Adenosyl-4-methylthio-2-oxobutanoate; Biomass.